A KEGG organism pathway
Organism: Pseudomonas sp. ML2-2023-3 (Prokaryotes > Bacteria > other Gammaproteobacteria > Pseudomonas)
Derived from the reference map by orthology, which does not show that the pathway is active here.
Only part of this genome's gene assignments is listed here.

Reactions:
* (3R)-2-(2-carboxyethyl)-3-methyl-6-oxocyclohex-1-ene-1-carboxyl-CoA => 9-Carboxy-6-methyl-3,7-dioxononanoyl-CoA. (3R)-2-(2-carboxyethyl)-3-methyl-6-oxocyclohex-1-ene-1-carboxyl-CoA + H2O <=> 9-Carboxy-6-methyl-3,7-dioxononanoyl-CoA (R13482, EC 4.1.-.-). Catalysed by COCHEA-CoA hydrolase alpha subunit: V6P94_14215.
* 4-Hydroxy-2-oxohexanoic acid => Pyruvate + Propanal. Propanal + Pyruvate <=> 4-Hydroxy-2-oxohexanoic acid (R05298, EC 4.1.3.43). Catalysed by 4-hydroxy-2-oxovalerate/4-hydroxy-2-oxohexanoate aldolase: dmpG (V6P94_13780).
* Propanal <=> Propanoyl-CoA. Propanal + NAD+ + CoA <=> Propanoyl-CoA + NADH + H+ (R09097, EC 1.2.1.87). Catalysed by acetaldehyde/propanal dehydrogenase: V6P94_13785.
* 5alpha-Androstane-3,17-dione => Androstenedione. 5alpha-Androstane-3,17-dione + Acceptor <=> Androstenedione + Reduced acceptor (R01834, EC 1.3.99.5). Catalysed by 3-oxo-5alpha-steroid 4-dehydrogenase: V6P94_13825.

Name of this pathway: Steroid degradation - Pseudomonas sp. ML2-2023-3
KEGG pathway psml00984
Class: Metabolism > Xenobiotics biodegradation and metabolism
